Organism: Escherichia coli O6:H1 (strain CFT073 / ATCC 700928 / UPEC)
Category: Metabolite Pathway / Metabolic
Propagated by homology from SMP0641382

## Description
Phospholipids are membrane components in E. coli. The major phospholipids of E. coli are phosphatidylethanolamine, phosphatidylglycerol, and cardiolipin. All phospholipids contain sn-glycerol-3-phosphate esterified with fatty acids at the sn-1 and sn-2 positions. The reaction starts from a glycerone phosphate (dihydroxyacetone phosphate) produced in glycolysis. The glycerone phosphate is transformed into an sn-glycerol 3-phosphate (glycerol 3 phosphate) by NADPH-driven glycerol-3-phosphate dehydrogenase. sn-Glycerol 3-phosphate is transformed to a 1-acyl-sn-glycerol 3-phosphate (lysophosphatidic acid). This can be achieved by an sn-glycerol-3-phosphate acyltransferase that interacts either with a long-chain acyl-CoA or with an acyl-[acp]. The 1-acyl-sn-glycerol 3-phosphate is transformed into a 1,2-diacyl-sn-glycerol 3-phosphate (phosphatidic acid) through a 1-acylglycerol-3-phosphate O-acyltransferase. This compound is then converted into a CPD-diacylglycerol through a CTP phosphatidate cytididyltransferase. CPD-diacylglycerol can be transformed either into an L-1-phosphatidylserine or an L-1-phosphatidylglycerol-phosphate through a phosphatidylserine synthase or a phosphatidylglycerophosphate synthase, respectively. The L-1-phosphatidylserine transforms into L-1-phosphatidylethanolamine through a phosphatidylserine decarboxylase. On the other hand, L-1-phosphatidylglycerol-phosphate gets transformed into an L-1-phosphatidyl-glycerol through a phosphatidylglycerophosphatase. These 2 products combine to produce a cardiolipin and an ethanolamine. The L-1 phosphatidyl-glycerol can also interact with cardiolipin synthase resulting in a glycerol and a cardiolipin.

## References
PMID 8041620, PMID 9278503, PMID 16738553, PMID 10074094, PMID 6251087, PMID 6997313, PMID 1557036, PMID 2995358, PMID 2002065, PMID 9205837, PMID 3042771, PMID 7610040, PMID 2846511, PMID 8940025, PMID 9097039, PMID 2846510, PMID 8905232

Pathway: Cardiolipin Biosynthesis CL(12:0/10:0(3-OH)/12:0/10:0(3-OH)) (SMP0672048)